Amino sugar and nucleotide sugar metabolism in Megamonas hypermegale
Subsystem of 158847.0 (lanl/friendlyNets), a genome-scale metabolic model of Megamonas hypermegale. It holds 15 reactions and 12 genes.
The model file names no subsystems; reactions are grouped by the subsystem or pathway that their identifiers have in BiGG, VMH, KEGG or MetaCyc, so a group may be only a fragment of its pathway.

reaction | equation | compartment | EC | gene rule | PMID
rxn08044_c0: N-acetylmuramate 6-phosphate hydro-lyase (N-acetyl-D-glucosamine 6-phosphate forming) | MurNAc 6-phosphate + H2O <-> D-Lactate + H+ + N-Acetyl-D-glucosamine 6-phosphate | cytosol | 4.2.1.126 | SNU99325.1 | -
rxn01484_c0: N-Acetyl-D-glucosamine-6-phosphate amidohydrolase | N-Acetyl-D-glucosamine 6-phosphate + H2O <-> Acetate + D-Glucosamine phosphate | cytosol | 3.5.1.25 | SNV03802.1 | -
rxn01485_c0: D-Glucosamine 1-phosphate 1,6-phosphomutase | D-Glucosamine1-phosphate <-> D-Glucosamine phosphate | cytosol | 5.4.2.10 | SNU95862.1 | -
rxn02285_c0: UDP-N-acetylmuramate:NADP+ oxidoreductase | NADP + UDP-MurNAc <-> UDP-N-acetylglucosamine enolpyruvate + NADPH + H+ | cytosol | 1.1.1.158, 1.3.1.98 | SNV04732.1 | -
rxn00016_c0: chitobiose N-acetylglucosaminohydrolase | Chitobiose + H2O -> 2 N-Acetyl-D-glucosamine | cytosol | 3.2.1.52 | SNV01291.1 | -
rxn07473_c0: rxn07473 | NAD + UDPglucuronate -> NADH + CO2 + UDP-L-Ara4O | cytosol | 1.1.1.305 | SNV04463.1 | -
rxn07474_c0: rxn07474 | UDP-L-Ara4O + L-Glutamate <-> UDP-L-Ara4N + 2-Oxoglutarate | cytosol | 2.6.1.87, 2.6.1.92 | SNV04450.1 | -
rxn07475_c0: rxn07475 | 10-Formyltetrahydrofolate + UDP-L-Ara4N <-> UDP-L-Ara4FN + H+ + Tetrahydrofolate | cytosol | 2.1.2.13 | SNV04460.1 | -
rxn03638_c0: Acetyl-CoA:D-glucosamine-1-phosphate N-acetyltransferase | D-Glucosamine1-phosphate + Acetyl-CoA -> N-Acetyl-D-glucosamine1-phosphate + CoA + H+ | cytosol | 2.3.1.157 | SNV05001.1 and SNV05001.1 | -
rxn00293_c0: UTP:N-acetyl-alpha-D-glucosamine-1-phosphate uridylyltransferase | UTP + N-Acetyl-D-glucosamine1-phosphate -> PPi + UDP-N-acetylglucosamine | cytosol | 2.7.7.23 | SNV05001.1 and SNV05001.1 | -
rxn00292_c0: UDP-N-acetyl-D-glucosamine 2-epimerase | H2O + UDP-N-acetylglucosamine -> N-Acetyl-D-mannosamine + UDP | cytosol | 3.2.1.183, 5.1.3.14 | SNU99978.1 | -
rxn01951_c0: ATP:N-acyl-D-mannosamine 6-phosphotransferase | ATP + N-Acetyl-D-mannosamine -> N-Acetylmannosamine 6-phosphate + ADP + H+ | cytosol | 2.7.1.60 | SNU93897.1 | -
rxn00297_c0: UDP-N-acetyl-D-glucosamine 2-epimerase | UDP-N-acetylglucosamine <-> UDP-N-acetyl-D-mannosamine | cytosol | 5.1.3.14 | SNU99978.1 | -
rxn00461_c0: Phosphoenolpyruvate:UDP-N-acetyl-D-glucosamine 1-carboxyvinyl-transferase | UDP-N-acetylglucosamine + Phosphoenolpyruvate -> Phosphate + UDP-N-acetylglucosamine enolpyruvate | cytosol | 2.5.1.7 | SNV03914.1 | -
rxn00295_c0: UDP-N-acetyl-D-glucosamine 4-epimerase | UDP-N-acetylglucosamine -> UDP-N-acetyl-D-galactosamine | cytosol | 5.1.3.2, 5.1.3.7 | - | -